Nucleotide sugar metabolism in Campylobacter jejuni subsp jejuni 1997 1
Subsystem of AGORA2 Campylobacter jejuni subsp jejuni 1997 1, a genome-scale metabolic model of Campylobacter jejuni subsp jejuni 1997 1, version 2.01. It holds 6 reactions and 6 genes.

1. GTP:alpha-D-glucose-1-phosphate guanylyltransferase (AGPGT)
   D-Glucose 1-phosphate + GTP + H+ → GDP-glucose + Diphosphate  (cytosol)
   Genes: CJE16_RS00670 or WP_002868113.1

2. CDP-3,6-dideoxy-D-glucose 2-epimerase (DDOGE)
   CDP-3,6-dideoxy-D-glucose ⇌ CDP-3,6-dideoxy-D-mannose  (cytosol)
   Genes: WP_032601751.1 or CJE16_RS00260

3. ADP:glucose-1-phosphate adenylyltransferase (G1PAT)
   ADP + D-Glucose 1-phosphate + H+ ⇌ ADP alpha-D-glucoside(2-) + phosphate  (cytosol)
   Genes: WP_002851486.1

4. Glucose-1-Phosphate Thymidylyltransferase (G1PTT), EC 2.7.7.24
   dTTP + D-Glucose 1-phosphate + H+ → dTDP-glucose(2-) + Diphosphate  (cytosol)

5. DTDPglucose 4, 6-Dehydratase (TDPGDH), EC 4.2.1.46
   dTDP-glucose(2-) → dTDP-4-dehydro-6-deoxy-alpha-D-glucose(2-) + H2O  (cytosol)

6. UDP-4-amino-4-deoxy-L-arabinose--oxoglutarate aminotransferase (OGLUAT)
   L-glutamate + UDP-4-ketopentose ⇌ 2-Oxoglutarate + UDP-4-amino-4-deoxy-L-arabinose  (cytosol)
   Genes: WP_002873130.1